# Carbon metabolism - Campylobacter ureolyticus
KEGG pathway cure01200
Organism: Campylobacter ureolyticus (Prokaryotes > Bacteria > Campylobacterota > Campylobacter)
The steps and any description are KEGG's general ones. This genome's genes are matched to them by orthology.
Class: Pathway map

Carbon metabolism is the most basic aspect of life. This map presents an overall view of central carbon metabolism, where the number of carbons is shown for each compound denoted by a circle, excluding a cofactor (CoA, CoM, THF, or THMPT) that is replaced by an asterisk. The map contains carbon utilization pathways of glycolysis (map00010), pentose phosphate pathway (map00030), and citrate cycle (map00020), and six known carbon fixation pathways (map00710 and map00720) as well as some pathways of methane metabolism (map00680). The six carbon fixation pathways are: (1) reductive pentose phosphate cycle (Calvin cycle) in plants and cyanobacteria that perform oxygenic photosynthesis, (2) reductive citrate cycle in photosynthetic green sulfur bacteria and some chemolithoautotrophs, (3) 3-hydroxypropionate bi-cycle in photosynthetic green nonsulfur bacteria, two variants of 4-hydroxybutyrate pathways in Crenarchaeota called (4) hydroxypropionate-hydroxybutyrate cycle and (5) dicarboxylate-hydroxybutyrate cycle, and (6) reductive acetyl-CoA pathway in methanogenic bacteria.

Glycolysis, core module involving three-carbon compounds (module M00002, complete in this genome):
Step 1: Glycerone phosphate <=> D-Glyceraldehyde 3-phosphate. D-Glyceraldehyde 3-phosphate <=> Glycerone phosphate (R01015, EC 5.3.1.1). Catalysed by triosephosphate isomerase (TIM): tpiA (CUREO_1386).
Step 2: D-Glyceraldehyde 3-phosphate <=> 3-Phospho-D-glyceroyl phosphate. D-Glyceraldehyde 3-phosphate + Orthophosphate + NAD+ <=> 3-Phospho-D-glyceroyl phosphate + NADH + H+ (R01061, EC 1.2.1.12). Catalysed by glyceraldehyde 3-phosphate dehydrogenase (phosphorylating): gapA (CUREO_1388).
Step 3: 3-Phospho-D-glyceroyl phosphate <=> 3-Phospho-D-glycerate. ATP + 3-Phospho-D-glycerate <=> ADP + 3-Phospho-D-glyceroyl phosphate (R01512, EC 2.7.2.3). Catalysed by phosphoglycerate kinase: pgk (CUREO_1387).
Step 4: 3-Phospho-D-glycerate <=> 2-Phospho-D-glycerate. 2-Phospho-D-glycerate <=> 3-Phospho-D-glycerate (R01518, EC 5.4.2.12). Catalysed by 2,3-bisphosphoglycerate-independent phosphoglycerate mutase: pgm (CUREO_1553).
Step 5: 2-Phospho-D-glycerate <=> Phosphoenolpyruvate. 2-Phospho-D-glycerate <=> Phosphoenolpyruvate + H2O (R00658, EC 4.2.1.11). Catalysed by enolase 1/2/3: eno (CUREO_0198).
Step 6: Phosphoenolpyruvate => Pyruvate. ATP + Pyruvate <=> ADP + Phosphoenolpyruvate (R00200, EC 2.7.1.40). Catalysed by pyruvate kinase: pykF (CUREO_0321).

Pentose phosphate pathway, non-oxidative phase, fructose-6P => ribose-5P (module M00007, complete in this genome):
Step 1: D-Fructose 6-phosphate + D-Glyceraldehyde 3-phosphate <=> D-Erythrose 4-phosphate + D-Xylulose 5-phosphate (R01067, EC 2.2.1.1). Catalysed by transketolase: tkt (CUREO_0143).
Step 2: D-Erythrose 4-phosphate + D-Fructose 6-phosphate <=> Sedoheptulose 7-phosphate + D-Glyceraldehyde 3-phosphate. Sedoheptulose 7-phosphate + D-Glyceraldehyde 3-phosphate <=> D-Erythrose 4-phosphate + D-Fructose 6-phosphate (R08575, EC 2.2.1.2). Catalysed by transaldolase: tal (CUREO_1469).
Step 3: Sedoheptulose 7-phosphate + D-Glyceraldehyde 3-phosphate <=> D-Ribose 5-phosphate + D-Xylulose 5-phosphate (R01641, EC 2.2.1.1). Catalysed by transketolase: tkt.
Step 4: D-Xylulose 5-phosphate <=> D-Ribulose 5-phosphate. D-Ribulose 5-phosphate <=> D-Xylulose 5-phosphate (R01529, EC 5.1.3.1). Catalysed by ribulose-phosphate 3-epimerase: rpe (CUREO_1207).
Step 5: D-Ribulose 5-phosphate <=> D-Ribose 5-phosphate. D-Ribose 5-phosphate <=> D-Ribulose 5-phosphate (R01056, EC 5.3.1.6). Catalysed by ribose 5-phosphate isomerase B: rpiB (CUREO_1187).

Serine biosynthesis, glycerate-3P => serine (module M00020, complete in this genome):
Step 1: 3-Phospho-D-glycerate => 3-Phosphonooxypyruvate. 3-Phospho-D-glycerate + NAD+ <=> 3-Phosphonooxypyruvate + NADH + H+ (R01513, EC 1.1.1.95). Catalysed by D-3-phosphoglycerate dehydrogenase / 2-oxoglutarate reductase: serA (CUREO_0363).
Step 2: 3-Phosphonooxypyruvate => O-Phospho-L-serine. O-Phospho-L-serine + 2-Oxoglutarate <=> 3-Phosphonooxypyruvate + L-Glutamate (R04173, EC 2.6.1.52). Catalysed by phosphoserine aminotransferase: serC (CUREO_1456).
Step 3: O-Phospho-L-serine => L-Serine. O-Phospho-L-serine + H2O <=> L-Serine + Orthophosphate (R00582, EC 3.1.3.3). Catalysed by phosphoserine phosphatase: serB (CUREO_1470).

Citrate cycle, first carbon oxidation, oxaloacetate => 2-oxoglutarate (module M00010, complete in this genome):
Step 1: Oxaloacetate + Acetyl-CoA <=> Citrate. Citrate + CoA <=> Acetyl-CoA + H2O + Oxaloacetate (R00351, EC 2.3.3.1). Catalysed by citrate synthase: gltA (CUREO_0206).
Step 2: Citrate => Isocitrate. Citrate <=> cis-Aconitate + H2O (R01325, EC 4.2.1.3). Catalysed by aconitate hydratase 2 / 2-methylisocitrate dehydratase: acnB (CUREO_0859). Then: Isocitrate <=> cis-Aconitate + H2O (R01900, EC 4.2.1.3). Catalysed by aconitate hydratase 2 / 2-methylisocitrate dehydratase: acnB. Alternatively: Citrate <=> Isocitrate (R01324, EC 4.2.1.3). Catalysed by aconitate hydratase 2 / 2-methylisocitrate dehydratase: acnB.
Step 3: Isocitrate => 2-Oxoglutarate. Isocitrate + NADP+ <=> Oxalosuccinate + NADPH + H+ (R01899, EC 1.1.1.42). Catalysed by isocitrate dehydrogenase: icd (CUREO_0776). Then: Oxalosuccinate <=> 2-Oxoglutarate + CO2 (R00268, EC 1.1.1.42). Catalysed by isocitrate dehydrogenase: icd. Alternatively: Isocitrate + NADP+ <=> 2-Oxoglutarate + CO2 + NADPH + H+ (R00267, EC 1.1.1.42). Catalysed by isocitrate dehydrogenase: icd.

Cysteine biosynthesis, serine => cysteine (module M00021, complete in this genome):
Step 1: L-Serine => O-Acetyl-L-serine. L-Serine + Acetyl-CoA <=> O-Acetyl-L-serine + CoA (R00586, EC 2.3.1.30). Catalysed by serine O-acetyltransferase: cysE (CUREO_0616).
Step 2: O-Acetyl-L-serine + Hydrogen sulfide => L-Cysteine. O-Acetyl-L-serine + Hydrogen sulfide <=> L-Cysteine + Acetate (R00897, EC 2.5.1.47). Catalysed by cysteine synthase: cysK (CUREO_1063).

Phosphate acetyltransferase-acetate kinase pathway, acetyl-CoA => acetate (module M00579, complete in this genome):
Step 1: Acetyl-CoA <=> Acetyl phosphate. Acetyl-CoA + Orthophosphate <=> CoA + Acetyl phosphate (R00230, EC 2.3.1.8). Catalysed by phosphate acetyltransferase: pta (CUREO_0874).
Step 2: Acetyl phosphate <=> Acetate. ATP + Acetate <=> ADP + Acetyl phosphate (R00315, EC 2.7.2.1). Catalysed by acetate kinase: ackA (CUREO_0875).

Reductive pentose phosphate cycle (Calvin cycle) (module M00165, partly present):
Step 1: CO2 + D-Ribulose 1,5-bisphosphate => 3-Phospho-D-glycerate. Reaction R00024. No gene is listed for this step.
Step 2: 3-Phospho-D-glycerate <=> 3-Phospho-D-glyceroyl phosphate. Reaction R01512 (pgk), as in step 3 of module M00002.
Step 3: 3-Phospho-D-glyceroyl phosphate <=> D-Glyceraldehyde 3-phosphate. Reaction R01061 (gapA), as in step 2 of module M00002.
Step 4: D-Glyceraldehyde 3-phosphate <=> Glycerone phosphate. Reaction R01015 (tpiA), as in step 1 of module M00002.
Step 5: D-Glyceraldehyde 3-phosphate + Glycerone phosphate <=> D-Fructose 1,6-bisphosphate. D-Fructose 1,6-bisphosphate <=> Glycerone phosphate + D-Glyceraldehyde 3-phosphate (R01068, EC 4.1.2.13). Catalysed by fructose-bisphosphate aldolase, class II: fbaA (CUREO_1156).
Step 6: D-Fructose 1,6-bisphosphate => D-Fructose 6-phosphate. D-Fructose 1,6-bisphosphate + H2O <=> D-Fructose 6-phosphate + Orthophosphate (R00762, EC 3.1.3.11). Catalysed by fructose-1,6-bisphosphatase I: fbp (CUREO_0673).
Step 7: D-Fructose 6-phosphate + D-Glyceraldehyde 3-phosphate <=> D-Erythrose 4-phosphate + D-Xylulose 5-phosphate. Reaction R01067 (tkt), as in step 1 of module M00007.
Step 8: D-Erythrose 4-phosphate + Glycerone phosphate => Sedoheptulose 1,7-bisphosphate. Sedoheptulose 1,7-bisphosphate <=> Glycerone phosphate + D-Erythrose 4-phosphate (R01829, EC 4.1.2.13). Catalysed by fructose-bisphosphate aldolase, class II: fbaA.
Step 9: From the product of step 7: D-Erythrose 4-phosphate + D-Fructose 6-phosphate <=> Sedoheptulose 7-phosphate + D-Glyceraldehyde 3-phosphate. Reaction R08575 (tal), as in step 2 of module M00007.
Step 10: From the product of step 8: Sedoheptulose 1,7-bisphosphate => Sedoheptulose 7-phosphate. Reaction R01845. No gene is listed for this step.
Step 11: Sedoheptulose 7-phosphate + D-Glyceraldehyde 3-phosphate <=> D-Ribose 5-phosphate + D-Xylulose 5-phosphate. Reaction R01641 (tkt), as in step 3 of module M00007.
Step 12: D-Ribose 5-phosphate <=> D-Ribulose 5-phosphate. Reaction R01056 (rpiB), as in step 5 of module M00007.
Step 13: From the product of step 11: D-Xylulose 5-phosphate <=> D-Ribulose 5-phosphate. Reaction R01529 (rpe), as in step 4 of module M00007.
Step 14: D-Ribulose 5-phosphate => D-Ribulose 1,5-bisphosphate. Reaction R01523. No gene is listed for this step.

Reductive citrate cycle (Arnon-Buchanan cycle) (module M00173, partly present):
Step 1: Acetyl-CoA <=> Pyruvate. 2 Reduced ferredoxin + Acetyl-CoA + CO2 + 2 H+ <=> 2 Oxidized ferredoxin + Pyruvate + CoA (R01196, EC 1.2.7.1, 1.2.7.11). Catalysed by 2-oxoglutarate/2-oxoacid ferredoxin oxidoreductase subunit alpha: oorA (CUREO_0781); 2-oxoglutarate/2-oxoacid ferredoxin oxidoreductase subunit beta: oorB (CUREO_0782); pyruvate-ferredoxin/flavodoxin oxidoreductase: por (CUREO_0514). Alternatively: Pyruvate + CoA + Oxidized flavodoxin <=> Acetyl-CoA + CO2 + Reduced flavodoxin (R10866, EC 1.2.8.1). Catalysed by pyruvate-ferredoxin/flavodoxin oxidoreductase: por.
Step 2: Pyruvate => Phosphoenolpyruvate. Reaction R00199 or R00206. No gene is listed for this step.
Step 3: Phosphoenolpyruvate => Oxaloacetate. Reaction R00345. No gene is listed for this step.
Alternative to steps 2-3: Pyruvate => Oxaloacetate. ATP + Pyruvate + HCO3- <=> ADP + Orthophosphate + Oxaloacetate (R00344, EC 6.4.1.1). Catalysed by pyruvate carboxylase subunit A: pycA (CUREO_0756); pyruvate carboxylase subunit B: pycB (CUREO_0320).
Step 4: Oxaloacetate <=> (S)-Malate. (S)-Malate + NAD+ <=> Oxaloacetate + NADH + H+ (R00342, EC 1.1.1.37). Catalysed by malate dehydrogenase: mdh (CUREO_0777).
Step 5: (S)-Malate <=> Fumarate. (S)-Malate <=> Fumarate + H2O (R01082, EC 4.2.1.2). Catalysed by fumarate hydratase subunit alpha: CUREO_0480; fumarate hydratase subunit beta: CUREO_0481.
Step 6: Fumarate <=> Succinate. Reaction R02164 or R00402. No gene is listed for this step.
Step 7: Succinate <=> Succinyl-CoA. ATP + Succinate + CoA <=> ADP + Orthophosphate + Succinyl-CoA (R00405, EC 6.2.1.5). Catalysed by succinyl-CoA synthetase alpha subunit: sucD (CUREO_0779); succinyl-CoA synthetase beta subunit: sucC (CUREO_0778).
Step 8: Succinyl-CoA <=> 2-Oxoglutarate. 2 Reduced ferredoxin + Succinyl-CoA + CO2 + 2 H+ <=> 2 Oxidized ferredoxin + 2-Oxoglutarate + CoA (R01197, EC 1.2.7.11, 1.2.7.3). Catalysed by 2-oxoglutarate/2-oxoacid ferredoxin oxidoreductase subunit alpha: oorA; 2-oxoglutarate/2-oxoacid ferredoxin oxidoreductase subunit beta: oorB; 2-oxoglutarate ferredoxin oxidoreductase subunit delta: oorD (CUREO_0780); 2-oxoglutarate ferredoxin oxidoreductase subunit gamma: oorC (CUREO_0783).
Step 9: 2-Oxoglutarate <=> Isocitrate. Reaction R00267 (icd), as in step 3 of module M00010.
Step 10: Isocitrate => cis-Aconitate. Reaction R01900 (acnB), as in step 2 of module M00010.
Step 11: cis-Aconitate => Citrate. Reaction R01325 (acnB), as in step 2 of module M00010.
Step 12: Citrate => (3S)-Citryl-CoA. Reaction R01322. No gene is listed for this step.
Step 13: (3S)-Citryl-CoA => Oxaloacetate + Acetyl-CoA. Reaction R00354. No gene is listed for this step.

Further reactions:
Acetyl-CoA => Malonyl-CoA. ATP + Acetyl-CoA + HCO3- <=> ADP + Orthophosphate + Malonyl-CoA (R00742, EC 6.4.1.2). Catalysed by acetyl-CoA carboxylase, biotin carboxylase subunit: accC (CUREO_0229); acetyl-CoA carboxylase carboxyl transferase subunit alpha: accA (CUREO_0166); acetyl-CoA carboxylase carboxyl transferase subunit beta: accD (CUREO_0555); acetyl-CoA carboxylase biotin carboxyl carrier protein: accB (CUREO_0228).
alpha-D-Glucose 6-phosphate <=> D-Fructose 6-phosphate (R13199, EC 5.3.1.9). Catalysed by glucose-6-phosphate isomerase: pgi (CUREO_1149).
Hydrogen peroxide => Oxygen. 2 Hydrogen peroxide <=> Oxygen + 2 H2O (R00009, EC 1.11.1.6). Catalysed by catalase: katA (CUREO_0097).
Glycine => L-Serine. 5,10-Methylenetetrahydrofolate + Glycine + H2O <=> Tetrahydrofolate + L-Serine (R00945, EC 2.1.2.1). Catalysed by glycine hydroxymethyltransferase: glyA (CUREO_1402).
10-Formyltetrahydrofolate => 5,10-Methenyltetrahydrofolate. 5,10-Methenyltetrahydrofolate + H2O <=> 10-Formyltetrahydrofolate + H+ (R01655, EC 3.5.4.9). Catalysed by methylenetetrahydrofolate dehydrogenase (NADP+) / methenyltetrahydrofolate cyclohydrolase: folD (CUREO_1185).
5,10-Methenyltetrahydrofolate => 5,10-Methylenetetrahydrofolate. 5,10-Methylenetetrahydrofolate + NADP+ <=> 5,10-Methenyltetrahydrofolate + NADPH (R01220, EC 1.5.1.5). Catalysed by methylenetetrahydrofolate dehydrogenase (NADP+) / methenyltetrahydrofolate cyclohydrolase: folD.
Oxaloacetate => Phosphoenolpyruvate. ATP + Oxaloacetate <=> ADP + Phosphoenolpyruvate + CO2 (R00341, EC 4.1.1.49). Catalysed by phosphoenolpyruvate carboxykinase (ATP): pckA (CUREO_0351).
(S)-Malate <=> Pyruvate + CO2. (S)-Malate + NADP+ <=> Pyruvate + CO2 + NADPH + H+ (R00216, EC 1.1.1.40). Catalysed by malate dehydrogenase (oxaloacetate-decarboxylating)(NADP+): mez (CUREO_0232).
D-Ribose 5-phosphate <=> 5-Phospho-alpha-D-ribose 1-diphosphate. ATP + D-Ribose 5-phosphate <=> AMP + 5-Phospho-alpha-D-ribose 1-diphosphate (R01049, EC 2.7.6.1). Catalysed by ribose-phosphate pyrophosphokinase: prs (CUREO_0293).
(Z)-But-2-ene-1,2,3-tricarboxylate <=> (2S,3R)-3-Hydroxybutane-1,2,3-tricarboxylate. (2S,3R)-3-Hydroxybutane-1,2,3-tricarboxylate <=> (Z)-But-2-ene-1,2,3-tricarboxylate + H2O (R04425, EC 4.2.1.99). Catalysed by aconitate hydratase 2 / 2-methylisocitrate dehydratase: acnB.
alpha-D-Glucose 6-phosphate <=> beta-D-Fructose 6-phosphate (R02740, EC 5.3.1.9). Catalysed by glucose-6-phosphate isomerase: pgi.
L-Serine => Ammonia + Pyruvate. L-Serine <=> Pyruvate + Ammonia (R00220, EC 4.3.1.19). Catalysed by threonine dehydratase: ilvA (CUREO_0840).
Formate => CO2. Formate + NAD+ <=> H+ + CO2 + NADH (R00519, EC 1.17.1.9). Catalysed by formate dehydrogenase major subunit: fdhF (CUREO_0248), fdhA (CUREO_0471); formate dehydrogenase iron-sulfur subunit: fdhG (CUREO_0249), fdhB (CUREO_0472); formate dehydrogenase subunit gamma: CUREO_0457, fdhC (CUREO_0473).

Modules complete in this genome:
Serine biosynthesis, glycerate-3P => serine (M00020)
Cysteine biosynthesis, serine => cysteine (M00021)
Citrate cycle, first carbon oxidation, oxaloacetate => 2-oxoglutarate (M00010)
Glycolysis, core module involving three-carbon compounds (M00002)
PRPP biosynthesis, ribose-5P => PRPP (M00005)
Pentose phosphate pathway, non-oxidative phase, fructose-6P => ribose-5P (M00007)
Phosphate acetyltransferase-acetate kinase pathway, acetyl-CoA => acetate (M00579)
Pyruvate oxidation, pyruvate => acetyl-CoA (M00307)
